KBase model GCF_000027325.1: Cofactor and Prosthetic Group Biosynthesis
Organism: Mycoplasmoides genitalium G37
6 reactions.
The model file names no subsystems; reactions are grouped by the subsystem or pathway that their identifiers have in BiGG, VMH, KEGG or MetaCyc, so a group may be only a fragment of its pathway.

1. 2C-methyl-D-erythritol 2,4 cyclodiphosphate dehydratase (rxn05293_c0)
   NADH + H+ + 2-C-methyl-D-erythritol2-4-cyclodiphosphate => H2O + NAD + 1-Hydroxy-2-methyl-2-butenyl 4-diphosphate  (cytosol)

2. thiazole phosphate synthesis (rxn09310_c0)
   ATP + L-Tyrosine + L-Cysteine + 1-deoxy-D-xylulose5-phosphate => H2O + CO2 + PPi + AMP + L-Alanine + 2 H+ + 4-Methyl-5--2-phosphoethyl-thiazole + 4-Hydroxy-benzylalcohol  (cytosol)

3. S-adenosylmethione:2-demethylmenaquinone methyltransferase (rxn10094_c0)
   S-Adenosyl-L-methionine + 2-Demethylmenaquinone 8 => S-Adenosyl-homocysteine + H+ + Menaquinone 8  (cytosol)

4. protoporphyrinogen oxidase (anaerobic) (rxn09180_c0), EC 1.3.3.4
   3 Fumarate + ProtoporphyrinogenIX => 3 Succinate + Protoporphyrin  (cytosol)

5. 4-amino-2-methyl-5-phosphomethylpyrimidine synthetase (rxn08131_c0)
   H2O + NAD + AIR => NADH + 2 Formate + 4 H+ + 4-Amino-5-phosphomethyl-2-methylpyrimidine  (cytosol)

6. 2-Methyl-4-amino-5-hydroxymethylpyrimidine diphosphatase (rxn07971_c0)
   Phosphate + 2 H+ + 4-Amino-5-phosphomethyl-2-methylpyrimidine => H2O + 4-Amino-2-methyl-5-diphosphomethylpyrimidine  (cytosol)